A KEGG organism pathway
Organism: Polynucleobacter sp. HIN6 (Prokaryotes > Bacteria > Betaproteobacteria > Polynucleobacter)
Projected from a reference pathway through KEGG orthologs, so not all of it need apply to this organism.
Only part of this genome's gene assignments is listed here.

[Reaction sequence 1 (genes listed for only part of it)]
1. Oxaloacetate + Acetyl-CoA => Citrate. Reaction R00351.
2. Citrate => Isocitrate. Citrate <=> cis-Aconitate + H2O (R01325, EC 4.2.1.3). Catalysed by aconitate hydratase 2 / 2-methylisocitrate dehydratase: acnB (PHIN6_08790). Then: Isocitrate <=> cis-Aconitate + H2O (R01900, EC 4.2.1.3). Catalysed by aconitate hydratase 2 / 2-methylisocitrate dehydratase: acnB. Alternatively: Citrate <=> Isocitrate (R01324, EC 4.2.1.3). Catalysed by aconitate hydratase 2 / 2-methylisocitrate dehydratase: acnB.
3. Isocitrate => 2-Oxoglutarate. Isocitrate + NADP+ <=> Oxalosuccinate + NADPH + H+ (R01899, EC 1.1.1.42). Catalysed by isocitrate dehydrogenase: icd (PHIN6_14540). Then: Oxalosuccinate <=> 2-Oxoglutarate + CO2 (R00268, EC 1.1.1.42). Catalysed by isocitrate dehydrogenase: icd. Alternatively: Isocitrate + NADP+ <=> 2-Oxoglutarate + CO2 + NADPH + H+ (R00267, EC 1.1.1.42). Catalysed by isocitrate dehydrogenase: icd.

[Further reactions]
* Pyruvate => (S)-2-Acetolactate. (S)-2-Acetolactate + CO2 <=> 2 Pyruvate (R00226, EC 2.2.1.6). Catalysed by acetolactate synthase I/III small subunit: ilvN (PHIN6_12060).
* 2-Oxobutanoate => (S)-2-Aceto-2-hydroxybutanoate. Pyruvate + 2-Oxobutanoate <=> (S)-2-Aceto-2-hydroxybutanoate + CO2 (R08648, EC 2.2.1.6). Catalysed by acetolactate synthase I/III small subunit: ilvN.
* N-Acetyl-L-glutamate => N-Acetyl-L-glutamate 5-phosphate. ATP + N-Acetyl-L-glutamate <=> ADP + N-Acetyl-L-glutamate 5-phosphate (R02649, EC 2.7.2.8). Catalysed by acetylglutamate kinase: argB (PHIN6_17290).
* (R)-2-Methylmalate => 2-Methylmaleate. (R)-2-Methylmalate <=> 2-Methylmaleate + H2O (R03896, EC 4.2.1.35). Catalysed by 3-isopropylmalate/(R)-2-methylmalate dehydratase small subunit: leuD (PHIN6_09730).
* 2-Methylmaleate => D-erythro-3-Methylmalate. 2-Methylmaleate + H2O <=> D-erythro-3-Methylmalate (R03898, EC 4.2.1.35). Catalysed by 3-isopropylmalate/(R)-2-methylmalate dehydratase small subunit: leuD.
* D-erythro-3-Methylmalate => 2-Oxobutanoate. 2-Oxobutanoate + CO2 + NADH + H+ <=> D-erythro-3-Methylmalate + NAD+ (R00994, EC 1.1.1.85). Catalysed by 3-isopropylmalate dehydrogenase: leuB (PHIN6_09720).
* alpha-Isopropylmalate => 2-Isopropylmaleate. alpha-Isopropylmalate <=> 2-Isopropylmaleate + H2O (R03968, EC 4.2.1.33). Catalysed by 3-isopropylmalate/(R)-2-methylmalate dehydratase small subunit: leuD.
* 2-Isopropylmaleate => (2R,3S)-3-Isopropylmalate. (2R,3S)-3-Isopropylmalate <=> 2-Isopropylmaleate + H2O (R04001, EC 4.2.1.33). Catalysed by 3-isopropylmalate/(R)-2-methylmalate dehydratase small subunit: leuD.
* (2R,3S)-3-Isopropylmalate => (2S)-2-Isopropyl-3-oxosuccinate. (2R,3S)-3-Isopropylmalate + NAD+ <=> (2S)-2-Isopropyl-3-oxosuccinate + NADH + H+ (R04426, EC 1.1.1.85). Catalysed by 3-isopropylmalate dehydrogenase: leuB.
* alpha-Isopropylmalate => (2R,3S)-3-Isopropylmalate. (2R,3S)-3-Isopropylmalate <=> alpha-Isopropylmalate (R10170, EC 4.2.1.33). Catalysed by 3-isopropylmalate/(R)-2-methylmalate dehydratase small subunit: leuD.
* (2R,3S)-3-Isopropylmalate => 4-Methyl-2-oxopentanoate. (2R,3S)-3-Isopropylmalate + NAD+ <=> 4-Methyl-2-oxopentanoate + CO2 + NADH + H+ (R10052, EC 1.1.1.85). Catalysed by 3-isopropylmalate dehydrogenase: leuB.

Name of this pathway: 2-Oxocarboxylic acid metabolism - Polynucleobacter sp. HIN6
KEGG pathway polh01210
Class: Pathway map

[Modules complete in this genome]
* Citrate cycle, first carbon oxidation, oxaloacetate => 2-oxoglutarate (M00010)
